Pathway: 2-Oxocarboxylic acid metabolism - Methanobacterium sp. BRmetb2
KEGG pathway mett01210
Organism: Methanobacterium sp. BRmetb2 (Prokaryotes > Archaea > Methanobacteriota > Methanobacterium)
The steps and any description are KEGG's general ones. This genome's genes are matched to them by orthology.
Class: Pathway map

2-Oxocarboxylic acids, also called 2-oxo acids and alpha-keto acids, are the most elementary set of metabolites that includes pyruvate (2-oxopropanoate), 2-oxobutanoate, oxaloacetate (2-oxosuccinate) and 2-oxoglutarate. This diagram illustrates the architecture of chain extension and modification reaction modules for 2-oxocarboxylic acids. The chain extension module RM001 is a tricarboxylic pathway where acetyl-CoA derived carbon is used to extend the chain length by one. The chain modification modules RM002 (including RM032) and RM033, together with a reductive amination step (RC00006 or RC00036), generate basic and branched-chain amino acids, respectively. The modification module RM030 is used in the biosynthesis of glucosinolates, a class of plant secondary metabolites, for conversion to oxime followed by addition of thio-glucose moiety. Furthermore, the chain extension from 2-oxoadipate to 2-oxosuberate is followed by coenzyme B biosynthesis in methonogenic archaea.

## 2-Oxocarboxylic acid chain extension, 2-oxoglutarate => 2-oxoadipate => 2-oxopimelate => 2-oxosuberate (module M00608, complete in this genome)
1) 2-Oxoglutarate + Acetyl-CoA => (R)-2-Hydroxybutane-1,2,4-tricarboxylate. Acetyl-CoA + H2O + 2-Oxoglutarate <=> (R)-2-Hydroxybutane-1,2,4-tricarboxylate + CoA (R00271, EC 2.3.3.14). Catalysed by methanogen homocitrate synthase: aksA (CIT01_06835).
2) (R)-2-Hydroxybutane-1,2,4-tricarboxylate => (Z)-But-1-ene-1,2,4-tricarboxylate. (R)-2-Hydroxybutane-1,2,4-tricarboxylate <=> (Z)-But-1-ene-1,2,4-tricarboxylate + H2O (R03444, EC 4.2.1.114). Catalysed by methanogen homoaconitase large subunit: CIT01_06840; methanogen homoaconitase small subunit: CIT01_01955.
3) (Z)-But-1-ene-1,2,4-tricarboxylate => Homoisocitrate. Homoisocitrate <=> (Z)-But-1-ene-1,2,4-tricarboxylate + H2O (R04371, EC 4.2.1.114). Catalysed by methanogen homoaconitase large subunit: CIT01_06840; methanogen homoaconitase small subunit: CIT01_01955.
  Alternative to steps 2-3: (R)-2-Hydroxybutane-1,2,4-tricarboxylate <=> Homoisocitrate (R09720, EC 4.2.1.114). Catalysed by methanogen homoaconitase large subunit: CIT01_06840; methanogen homoaconitase small subunit: CIT01_01955.
4) Homoisocitrate => 2-Oxoadipate. Homoisocitrate + NAD+ <=> 2-Oxoadipate + CO2 + NADH + H+ (R01934, EC 1.1.1.87). Catalysed by methanogen homoisocitrate dehydrogenase: CIT01_09740.
5) 2-Oxoadipate + Acetyl-CoA => (R)-(Homo)2-citrate. 2-Oxoadipate + Acetyl-CoA + H2O <=> (R)-(Homo)2-citrate + CoA (R08331, EC 2.3.3.-). Catalysed by methanogen homocitrate synthase: aksA.
6) (R)-(Homo)2-citrate => cis-(Homo)2-aconitate. (R)-(Homo)2-citrate <=> cis-(Homo)2-aconitate + H2O (R10392, EC 4.2.1.114). Catalysed by methanogen homoaconitase large subunit: CIT01_06840; methanogen homoaconitase small subunit: CIT01_01955.
7) cis-(Homo)2-aconitate => (-)-threo-Iso(homo)2-citrate. cis-(Homo)2-aconitate + H2O <=> (-)-threo-Iso(homo)2-citrate (R10393, EC 4.2.1.114). Catalysed by methanogen homoaconitase large subunit: CIT01_06840; methanogen homoaconitase small subunit: CIT01_01955.
  Alternative to steps 6-7: (R)-(Homo)2-citrate <=> (-)-threo-Iso(homo)2-citrate (R10391, EC 4.2.1.114). Catalysed by methanogen homoaconitase large subunit: CIT01_06840; methanogen homoaconitase small subunit: CIT01_01955.
8) (-)-threo-Iso(homo)2-citrate => 2-Oxopimelate. (-)-threo-Iso(homo)2-citrate + NAD+ <=> 2-Oxopimelate + CO2 + NADH + H+ (R08214, EC 1.1.1.-). Catalysed by methanogen homoisocitrate dehydrogenase: CIT01_09740.
9) 2-Oxopimelate + Acetyl-CoA => (R)-(Homo)3-citrate. 2-Oxopimelate + Acetyl-CoA + H2O <=> (R)-(Homo)3-citrate + CoA (R08332, EC 2.3.3.-). Catalysed by methanogen homocitrate synthase: aksA.
10) (R)-(Homo)3-citrate => cis-(Homo)3-aconitate. (R)-(Homo)3-citrate <=> cis-(Homo)3-aconitate + H2O (R10395, EC 4.2.1.114). Catalysed by methanogen homoaconitase large subunit: CIT01_06840; methanogen homoaconitase small subunit: CIT01_01955.
11) cis-(Homo)3-aconitate => (-)-threo-Iso(homo)3-citrate. cis-(Homo)3-aconitate + H2O <=> (-)-threo-Iso(homo)3-citrate (R10396, EC 4.2.1.114). Catalysed by methanogen homoaconitase large subunit: CIT01_06840; methanogen homoaconitase small subunit: CIT01_01955.
  Alternative to steps 10-11: (R)-(Homo)3-citrate <=> (-)-threo-Iso(homo)3-citrate (R10394, EC 4.2.1.114). Catalysed by methanogen homoaconitase large subunit: CIT01_06840; methanogen homoaconitase small subunit: CIT01_01955.
12) (-)-threo-Iso(homo)3-citrate => 2-Oxosuberate. (-)-threo-Iso(homo)3-citrate + NAD+ <=> 2-Oxosuberate + CO2 + NADH + H+ (R08215, EC 1.1.1.-). Catalysed by methanogen homoisocitrate dehydrogenase: CIT01_09740.

## Valine/isoleucine biosynthesis, pyruvate => valine / 2-oxobutanoate => isoleucine (module M00019, complete in this genome)
1) Pyruvate => (S)-2-Acetolactate. (S)-2-Acetolactate + CO2 <=> 2 Pyruvate (R00226, EC 2.2.1.6). Catalysed by acetolactate synthase I/II/III large subunit: ilvB (CIT01_05525), CIT01_06680; acetolactate synthase I/III small subunit: ilvN (CIT01_05520).
2) (S)-2-Acetolactate <=> 3-Hydroxy-3-methyl-2-oxobutanoic acid (R05071, EC 1.1.1.86). Catalysed by ketol-acid reductoisomerase: CIT01_05515.
3) 3-Hydroxy-3-methyl-2-oxobutanoic acid => (R)-2,3-Dihydroxy-3-methylbutanoate. (R)-2,3-Dihydroxy-3-methylbutanoate + NADP+ <=> 3-Hydroxy-3-methyl-2-oxobutanoic acid + NADPH + H+ (R04440, EC 1.1.1.86). Catalysed by ketol-acid reductoisomerase: CIT01_05515.
  Alternative to steps 2-3: (S)-2-Acetolactate => (R)-2,3-Dihydroxy-3-methylbutanoate. (R)-2,3-Dihydroxy-3-methylbutanoate + NADP+ <=> (S)-2-Acetolactate + NADPH + H+ (R04439, EC 1.1.1.86). Catalysed by ketol-acid reductoisomerase: CIT01_05515.
4) (R)-2,3-Dihydroxy-3-methylbutanoate => 3-Methyl-2-oxobutanoic acid. (R)-2,3-Dihydroxy-3-methylbutanoate <=> 3-Methyl-2-oxobutanoic acid + H2O (R04441, EC 4.2.1.9). Catalysed by dihydroxy-acid dehydratase: ilvD (CIT01_05550).
5) 3-Methyl-2-oxobutanoic acid <=> L-Valine. L-Valine + 2-Oxoglutarate <=> 3-Methyl-2-oxobutanoic acid + L-Glutamate (R01214, EC 2.6.1.42). Catalysed by branched-chain amino acid aminotransferase: CIT01_05490.
6) New starting compound: 2-Oxobutanoate => (S)-2-Aceto-2-hydroxybutanoate. Pyruvate + 2-Oxobutanoate <=> (S)-2-Aceto-2-hydroxybutanoate + CO2 (R08648, EC 2.2.1.6). Catalysed by acetolactate synthase I/II/III large subunit: ilvB, CIT01_06680; acetolactate synthase I/III small subunit: ilvN.
7) (S)-2-Aceto-2-hydroxybutanoate <=> (R)-3-Hydroxy-3-methyl-2-oxopentanoate (R05069, EC 1.1.1.86). Catalysed by ketol-acid reductoisomerase: CIT01_05515.
8) (R)-3-Hydroxy-3-methyl-2-oxopentanoate => (R)-2,3-Dihydroxy-3-methylpentanoate. (R)-2,3-Dihydroxy-3-methylpentanoate + NADP+ <=> (R)-3-Hydroxy-3-methyl-2-oxopentanoate + NADPH + H+ (R05068, EC 1.1.1.86). Catalysed by ketol-acid reductoisomerase: CIT01_05515.
9) (R)-2,3-Dihydroxy-3-methylpentanoate => (S)-3-Methyl-2-oxopentanoic acid. (R)-2,3-Dihydroxy-3-methylpentanoate <=> (S)-3-Methyl-2-oxopentanoic acid + H2O (R05070, EC 4.2.1.9). Catalysed by dihydroxy-acid dehydratase: ilvD.
10) (S)-3-Methyl-2-oxopentanoic acid <=> L-Isoleucine. L-Isoleucine + 2-Oxoglutarate <=> (S)-3-Methyl-2-oxopentanoic acid + L-Glutamate (R02199, EC 2.6.1.42). Catalysed by branched-chain amino acid aminotransferase: CIT01_05490.

## Ornithine biosynthesis, glutamate => ornithine (module M00028, complete in this genome)
1) L-Glutamate => N-Acetyl-L-glutamate. Acetyl-CoA + L-Glutamate <=> CoA + N-Acetyl-L-glutamate (R00259, EC 2.3.1.1). Catalysed by glutamate N-acetyltransferase / amino-acid N-acetyltransferase: argJ (CIT01_09750).
2) N-Acetyl-L-glutamate => N-Acetyl-L-glutamate 5-phosphate. ATP + N-Acetyl-L-glutamate <=> ADP + N-Acetyl-L-glutamate 5-phosphate (R02649, EC 2.7.2.8). Catalysed by acetylglutamate kinase: argB (CIT01_09745).
3) N-Acetyl-L-glutamate 5-phosphate => N-Acetyl-L-glutamate 5-semialdehyde. N-Acetyl-L-glutamate 5-semialdehyde + Orthophosphate + NADP+ <=> N-Acetyl-L-glutamate 5-phosphate + NADPH + H+ (R03443, EC 1.2.1.38). Catalysed by N-acetyl-gamma-glutamyl-phosphate reductase: CIT01_02055.
4) N-Acetyl-L-glutamate 5-semialdehyde => N-Acetylornithine. N-Acetylornithine + 2-Oxoglutarate <=> N-Acetyl-L-glutamate 5-semialdehyde + L-Glutamate (R02283, EC 2.6.1.11). Catalysed by acetylornithine/N-succinyldiaminopimelate aminotransferase: CIT01_04920.
5) N-Acetylornithine => L-Ornithine. N-Acetylornithine + L-Glutamate <=> L-Ornithine + N-Acetyl-L-glutamate (R02282, EC 2.3.1.35). Catalysed by glutamate N-acetyltransferase / amino-acid N-acetyltransferase: argJ.

## Isoleucine biosynthesis, pyruvate => 2-oxobutanoate (module M00535, complete in this genome)
1) Pyruvate => (R)-2-Methylmalate. Acetyl-CoA + Pyruvate + H2O <=> (R)-2-Methylmalate + CoA (R07399, EC 2.3.3.21). Catalysed by (R)-citramalate synthase: CIT01_01340.
2) (R)-2-Methylmalate => 2-Methylmaleate. (R)-2-Methylmalate <=> 2-Methylmaleate + H2O (R03896, EC 4.2.1.35). Catalysed by 3-isopropylmalate/(R)-2-methylmalate dehydratase large subunit: CIT01_05300; 3-isopropylmalate/(R)-2-methylmalate dehydratase small subunit: CIT01_05305.
3) 2-Methylmaleate => D-erythro-3-Methylmalate. 2-Methylmaleate + H2O <=> D-erythro-3-Methylmalate (R03898, EC 4.2.1.35). Catalysed by 3-isopropylmalate/(R)-2-methylmalate dehydratase large subunit: CIT01_05300; 3-isopropylmalate/(R)-2-methylmalate dehydratase small subunit: CIT01_05305.
4) D-erythro-3-Methylmalate => 2-Oxobutanoate. 2-Oxobutanoate + CO2 + NADH + H+ <=> D-erythro-3-Methylmalate + NAD+ (R00994, EC 1.1.1.85). Catalysed by 3-isopropylmalate dehydrogenase: CIT01_05310.

## Leucine biosynthesis, 2-oxoisovalerate => 2-oxoisocaproate (module M00432, complete in this genome)
1) 3-Methyl-2-oxobutanoic acid + Acetyl-CoA => alpha-Isopropylmalate. alpha-Isopropylmalate + CoA <=> Acetyl-CoA + 3-Methyl-2-oxobutanoic acid + H2O (R01213, EC 2.3.3.13). Catalysed by 2-isopropylmalate synthase: CIT01_05720.
2) alpha-Isopropylmalate => (2R,3S)-3-Isopropylmalate. alpha-Isopropylmalate <=> 2-Isopropylmaleate + H2O (R03968, EC 4.2.1.33). Catalysed by 3-isopropylmalate/(R)-2-methylmalate dehydratase large subunit: CIT01_05300; 3-isopropylmalate/(R)-2-methylmalate dehydratase small subunit: CIT01_05305. Then: (2R,3S)-3-Isopropylmalate <=> 2-Isopropylmaleate + H2O (R04001, EC 4.2.1.33). Catalysed by 3-isopropylmalate/(R)-2-methylmalate dehydratase large subunit: CIT01_05300; 3-isopropylmalate/(R)-2-methylmalate dehydratase small subunit: CIT01_05305.
3) (2R,3S)-3-Isopropylmalate => 4-Methyl-2-oxopentanoate. (2R,3S)-3-Isopropylmalate + NAD+ <=> (2S)-2-Isopropyl-3-oxosuccinate + NADH + H+ (R04426, EC 1.1.1.85). Catalysed by 3-isopropylmalate dehydrogenase: CIT01_05310. Then: 4-Methyl-2-oxopentanoate + CO2 <=> (2S)-2-Isopropyl-3-oxosuccinate (R01652). Non-enzymatic.

## Ectoine biosynthesis, aspartate => ectoine (module M00033, complete in this genome)
1) L-Aspartate => 4-Phospho-L-aspartate. ATP + L-Aspartate <=> ADP + 4-Phospho-L-aspartate (R00480, EC 2.7.2.4). Catalysed by aspartate kinase: CIT01_01785.
2) 4-Phospho-L-aspartate => L-Aspartate 4-semialdehyde. L-Aspartate 4-semialdehyde + Orthophosphate + NADP+ <=> 4-Phospho-L-aspartate + NADPH + H+ (R02291, EC 1.2.1.11). Catalysed by aspartate-semialdehyde dehydrogenase: asd (CIT01_01770).
3) L-Aspartate 4-semialdehyde => L-2,4-Diaminobutanoate. L-Glutamate + L-Aspartate 4-semialdehyde <=> 2-Oxoglutarate + L-2,4-Diaminobutanoate (R06977, EC 2.6.1.76). Catalysed by diaminobutyrate-2-oxoglutarate transaminase: ectB (CIT01_10820).
4) L-2,4-Diaminobutanoate => N(gamma)-Acetyldiaminobutyrate. L-2,4-Diaminobutanoate + Acetyl-CoA <=> N(gamma)-Acetyldiaminobutyrate + CoA (R06978, EC 2.3.1.178). Catalysed by L-2,4-diaminobutyric acid acetyltransferase: ectA (CIT01_10825).
5) N(gamma)-Acetyldiaminobutyrate => Ectoine. N(gamma)-Acetyldiaminobutyrate <=> H2O + Ectoine (R06979, EC 4.2.1.108). Catalysed by L-ectoine synthase: ectC (CIT01_10815).

## Further reactions
  Links 2-Oxoglutarate + L-Phenylalanine and L-Glutamate + Phenylpyruvate. L-Phenylalanine + 2-Oxoglutarate <=> Phenylpyruvate + L-Glutamate (R00694, EC 2.6.1.1). Catalysed by aspartate aminotransferase: CIT01_08535.
  Links 2-Oxoglutarate + L-Tyrosine and L-Glutamate + 3-(4-Hydroxyphenyl)pyruvate. L-Tyrosine + 2-Oxoglutarate <=> 3-(4-Hydroxyphenyl)pyruvate + L-Glutamate (R00734, EC 2.6.1.1). Catalysed by aspartate aminotransferase: CIT01_08535.
  2-Oxoglutarate => Succinyl-CoA. 2 Reduced ferredoxin + Succinyl-CoA + CO2 + 2 H+ <=> 2 Oxidized ferredoxin + 2-Oxoglutarate + CoA (R01197, EC 1.2.7.11, 1.2.7.3). Catalysed by 2-oxoglutarate/2-oxoacid ferredoxin oxidoreductase subunit alpha: CIT01_02915, CIT01_08500; 2-oxoglutarate/2-oxoacid ferredoxin oxidoreductase subunit beta: CIT01_02920, CIT01_08505; 2-oxoglutarate ferredoxin oxidoreductase subunit delta: CIT01_02910; 2-oxoglutarate ferredoxin oxidoreductase subunit gamma: CIT01_02925.
  2-Oxoglutarate => Succinyl-CoA. 2-Oxoglutarate + CoA + NAD+ <=> Succinyl-CoA + CO2 + NADH + H+ (R08549, EC 1.2.1.105). Catalysed by dihydrolipoyl dehydrogenase: CIT01_06910.
  Homoisocitrate => Oxaloglutarate. Homoisocitrate + NAD+ <=> Oxaloglutarate + NADH + H+ (R04862, EC 1.1.1.87). Catalysed by methanogen homoisocitrate dehydrogenase: CIT01_09740.
  Oxaloglutarate => 2-Oxoadipate. Oxaloglutarate <=> 2-Oxoadipate + CO2 (R01936, EC 1.1.1.87). Catalysed by methanogen homoisocitrate dehydrogenase: CIT01_09740.
  2-Oxoadipate => Glutaryl-CoA. 2-Oxoadipate + CoA + NAD+ <=> Glutaryl-CoA + CO2 + NADH + H+ (R01933, EC 1.2.1.-). Catalysed by dihydrolipoyl dehydrogenase: CIT01_06910.
  2-Oxoadipate <=> L-2-Aminoadipate. L-2-Aminoadipate + 2-Oxoglutarate <=> 2-Oxoadipate + L-Glutamate (R01939, EC 2.6.1.39). Catalysed by 2-aminoadipate transaminase: CIT01_08525.
  Pyruvate => Acetyl-CoA. Pyruvate + CoA + NAD+ <=> Acetyl-CoA + CO2 + NADH + H+ (R00209, EC 1.2.1.104). Catalysed by dihydrolipoyl dehydrogenase: CIT01_06910.
  Pyruvate => Acetyl-CoA. 2 Reduced ferredoxin + Acetyl-CoA + CO2 + 2 H+ <=> 2 Oxidized ferredoxin + Pyruvate + CoA (R01196, EC 1.2.7.1, 1.2.7.11). Catalysed by pyruvate ferredoxin oxidoreductase alpha subunit: porA (CIT01_07425); pyruvate ferredoxin oxidoreductase beta subunit: CIT01_07420; pyruvate ferredoxin oxidoreductase delta subunit: CIT01_07430; pyruvate ferredoxin oxidoreductase gamma subunit: CIT01_07435; 2-oxoglutarate/2-oxoacid ferredoxin oxidoreductase subunit alpha: CIT01_02915, CIT01_08500; 2-oxoglutarate/2-oxoacid ferredoxin oxidoreductase subunit beta: CIT01_02920, CIT01_08505.
  3-Methyl-2-oxobutanoic acid => 2-Methylpropanoyl-CoA. 3-Methyl-2-oxobutanoic acid + CoA + NAD+ <=> 2-Methylpropanoyl-CoA + CO2 + NADH + H+ (R01210, EC 1.2.1.25). Catalysed by dihydrolipoyl dehydrogenase: CIT01_06910.
  3-Methyl-2-oxobutanoic acid => 2-Methylpropanoyl-CoA. 3-Methyl-2-oxobutanoic acid + CoA + 2 Oxidized ferredoxin <=> 2-Methylpropanoyl-CoA + CO2 + 2 Reduced ferredoxin + H+ (R07160, EC 1.2.7.7). Catalysed by 2-oxoisovalerate ferredoxin oxidoreductase alpha subunit: CIT01_01275; 2-oxoisovalerate ferredoxin oxidoreductase beta subunit: CIT01_01280; 2-oxoisovalerate ferredoxin oxidoreductase delta subunit: CIT01_01270.
  2-Oxobutanoate => Propanoyl-CoA. 2 Oxidized ferredoxin + 2-Oxobutanoate + CoA <=> 2 Reduced ferredoxin + Propanoyl-CoA + CO2 + 2 H+ (R01199, EC 1.2.7.1). Catalysed by pyruvate ferredoxin oxidoreductase alpha subunit: porA; pyruvate ferredoxin oxidoreductase beta subunit: CIT01_07420; pyruvate ferredoxin oxidoreductase delta subunit: CIT01_07430; pyruvate ferredoxin oxidoreductase gamma subunit: CIT01_07435.
  2-Oxobutanoate <=> (S)-2-Aminobutanoate. (S)-2-Aminobutanoate + 2-Oxoglutarate <=> 2-Oxobutanoate + L-Glutamate (R10991, EC 2.6.1.42). Catalysed by branched-chain amino acid aminotransferase: CIT01_05490.
  (S)-3-Methyl-2-oxopentanoic acid => (S)-2-Methylbutanoyl-CoA. (S)-3-Methyl-2-oxopentanoic acid + CoA + NAD+ <=> (S)-2-Methylbutanoyl-CoA + CO2 + NADH + H+ (R03171, EC 1.2.1.25). Catalysed by dihydrolipoyl dehydrogenase: CIT01_06910.
  (S)-3-Methyl-2-oxopentanoic acid => (S)-2-Methylbutanoyl-CoA. (S)-3-Methyl-2-oxopentanoic acid + CoA + 2 Oxidized ferredoxin <=> (S)-2-Methylbutanoyl-CoA + CO2 + 2 Reduced ferredoxin + H+ (R08567, EC 1.2.7.7). Catalysed by 2-oxoisovalerate ferredoxin oxidoreductase alpha subunit: CIT01_01275; 2-oxoisovalerate ferredoxin oxidoreductase beta subunit: CIT01_01280; 2-oxoisovalerate ferredoxin oxidoreductase delta subunit: CIT01_01270.
  Oxaloacetate <=> L-Aspartate. L-Aspartate + 2-Oxoglutarate <=> Oxaloacetate + L-Glutamate (R00355, EC 2.6.1.1). Catalysed by aspartate aminotransferase: CIT01_08535.
  alpha-Isopropylmalate => (2R,3S)-3-Isopropylmalate. (2R,3S)-3-Isopropylmalate <=> alpha-Isopropylmalate (R10170, EC 4.2.1.33). Catalysed by 3-isopropylmalate/(R)-2-methylmalate dehydratase large subunit: CIT01_05300; 3-isopropylmalate/(R)-2-methylmalate dehydratase small subunit: CIT01_05305.
  (2R,3S)-3-Isopropylmalate => 4-Methyl-2-oxopentanoate. (2R,3S)-3-Isopropylmalate + NAD+ <=> 4-Methyl-2-oxopentanoate + CO2 + NADH + H+ (R10052, EC 1.1.1.85). Catalysed by 3-isopropylmalate dehydrogenase: CIT01_05310.
  4-Methyl-2-oxopentanoate <=> L-Leucine. L-Leucine + 2-Oxoglutarate <=> 4-Methyl-2-oxopentanoate + L-Glutamate (R01090, EC 2.6.1.42). Catalysed by branched-chain amino acid aminotransferase: CIT01_05490.
  4-Methyl-2-oxopentanoate => 3-Methylbutanoyl-CoA. 4-Methyl-2-oxopentanoate + CoA + NAD+ <=> 3-Methylbutanoyl-CoA + CO2 + NADH + H+ (R01651, EC 1.2.1.25). Catalysed by dihydrolipoyl dehydrogenase: CIT01_06910.
  4-Methyl-2-oxopentanoate => 3-Methylbutanoyl-CoA. 4-Methyl-2-oxopentanoate + CoA + 2 Oxidized ferredoxin <=> 3-Methylbutanoyl-CoA + CO2 + 2 Reduced ferredoxin + H+ (R08566, EC 1.2.7.7). Catalysed by 2-oxoisovalerate ferredoxin oxidoreductase alpha subunit: CIT01_01275; 2-oxoisovalerate ferredoxin oxidoreductase beta subunit: CIT01_01280; 2-oxoisovalerate ferredoxin oxidoreductase delta subunit: CIT01_01270.
  L-Alanine <=> Pyruvate. L-Alanine + Glyoxylate <=> Pyruvate + Glycine (R00369, EC 2.6.1.-). Catalysed by 2-aminoadipate transaminase: CIT01_08525.
  2-(2'-Methylthio)ethylmalic acid <=> 3-(2'-Methylthio)ethylmalic acid (R08620, EC 4.2.1.170). Catalysed by 3-isopropylmalate/(R)-2-methylmalate dehydratase large subunit: CIT01_05300.
  Links 2-Oxo-5-methylthiopentanoic acid and Homomethionine. 2-Oxo-5-methylthiopentanoic acid + L-Amino acid <=> Homomethionine + 2-Oxo acid (R08622, EC 2.6.1.-). Catalysed by branched-chain amino acid aminotransferase: CIT01_05490.
  2-(3'-Methylthio)propylmalic acid <=> 3-(3'-Methylthio)propylmalic acid (R08624, EC 4.2.1.170). Catalysed by 3-isopropylmalate/(R)-2-methylmalate dehydratase large subunit: CIT01_05300.
  Links 2-Oxo-6-methylthiohexanoic acid and Dihomomethionine. 2-Oxo-6-methylthiohexanoic acid + L-Amino acid <=> Dihomomethionine + 2-Oxo acid (R08626, EC 2.6.1.-). Catalysed by branched-chain amino acid aminotransferase: CIT01_05490.
  2-(4'-Methylthio)butylmalic acid <=> 3-(4'-Methylthio)butylmalic acid (R08628, EC 4.2.1.170). Catalysed by 3-isopropylmalate/(R)-2-methylmalate dehydratase large subunit: CIT01_05300.
  2-(5'-Methylthio)pentylmalic acid <=> 3-(5'-Methylthio)pentylmalic acid (R08634, EC 4.2.1.170). Catalysed by 3-isopropylmalate/(R)-2-methylmalate dehydratase large subunit: CIT01_05300.
  2-(6'-Methylthio)hexylmalic acid <=> 3-(6'-Methylthio)hexylmalic acid (R08641, EC 4.2.1.170). Catalysed by 3-isopropylmalate/(R)-2-methylmalate dehydratase large subunit: CIT01_05300.
  2-(7'-Methylthio)heptylmalic acid <=> 3-(7'-Methylthio)heptylmalic acid (R08645, EC 4.2.1.170). Catalysed by 3-isopropylmalate/(R)-2-methylmalate dehydratase large subunit: CIT01_05300.

## Modules complete in this genome
  Valine/isoleucine biosynthesis, pyruvate => valine / 2-oxobutanoate => isoleucine (M00019)
  Ornithine biosynthesis, glutamate => ornithine (M00028)
  Ectoine biosynthesis, aspartate => ectoine (M00033)
  Isoleucine biosynthesis, pyruvate => 2-oxobutanoate (M00535)
  2-Oxocarboxylic acid chain extension, 2-oxoglutarate => 2-oxoadipate => 2-oxopimelate => 2-oxosuberate (M00608)
  Leucine biosynthesis, 2-oxoisovalerate => 2-oxoisocaproate (M00432)
  Pyruvate oxidation, pyruvate => acetyl-CoA (M00307)

## Related pathways
  Citrate cycle (TCA cycle); Arginine biosynthesis; Alanine, aspartate and glutamate metabolism; Glycine, serine and threonine metabolism; Cysteine and methionine metabolism; Valine, leucine and isoleucine biosynthesis; Lysine biosynthesis; Lysine degradation; Pyruvate metabolism; Propanoate metabolism; Methane metabolism
